Fischerella-sp-NIES-3754 (paromita98/RECONSTRUCTION-OF-GENOME-SCALE-METABOLIC-MODEL): avenanthramide biosynthesis
Organism: an organism or community that the file does not name
6 reactions.

reaction | equation | compartment | EC | gene rule | PMID
4-Coumarate:CoA ligase (AMP-forming) | ATP + CoA + 4-Coumarate -> PPi + H+ + AMP + 4-Coumaroyl-CoA | cytosol | 6.2.1.12 | - | -
Caffeate:CoA ligase (AMP-forming) | ATP + CoA + Caffeate -> PPi + H+ + AMP + Caffeoyl-CoA | cytosol | 6.2.1.12 | - | -
Ferulate:CoA ligase (AMP-forming) | ATP + CoA + Ferulate -> PPi + H+ + AMP + Feruloyl-CoA | cytosol | 6.2.1.12 | - | -
Sinapate:CoA ligase (AMP-forming) | ATP + CoA + Sinapate -> PPi + H+ + AMP + Sinapoyl-CoA | cytosol | 6.2.1.12 | - | -
trans-Cinnamate:CoA ligase (AMP-forming) | ATP + CoA + (E)-Cinnamate -> PPi + H+ + AMP + Cinnamoyl-CoA | cytosol | 6.2.1.12 | - | -
4-coumarate:CoA ligase (AMP-forming) | ATP + CoA + 5-Hydroxyferulate -> PPi + AMP + 5-Hydroxyferuloyl-CoA | cytosol | 6.2.1.12 | - | -